Cardiolipin Biosynthesis CL(14:0/22:5(4Z,7Z,10Z,13Z,16Z)/22:5(4Z,7Z,10Z,13Z,16Z)/22:5(7Z,10Z,13Z,16Z,19Z)) (SMP0277004)

Organism: Mus musculus
Category: Metabolite Pathway / Metabolic
Propagated by homology from SMP0202610

Proteins:
Glycerol-3-phosphate dehydrogenase [NAD(+)], cytoplasmic (Gpd1, P13707); Glycerol-3-phosphate dehydrogenase [NAD(+)], cytoplasmic (Gpd1, Q5DTS5)

Metabolites:
Dihydroxyacetone phosphate

Summary:
Cardiolipin (CL) is an important component of the inner mitochondrial membrane where it constitutes about 20% of the total lipid composition. It is essential for the optimal function of numerous enzymes that are involved in mitochondrial energy metabolism (Wikipedia). Cardiolipin biosynthesis occurs mainly in the mitochondria, but there also exists an alternative synthesis route for CDP-diacylglycerol that takes place in the endoplasmic reticulum. This second route may supplement this pathway. All membrane-localized enzymes are coloured dark green in the image. First, dihydroxyacetone phosphate (or glycerone phosphate) from glycolysis is used by the cytosolic enzyme glycerol-3-phosphate dehydrogenase [NAD(+)] to synthesize sn-glycerol 3-phosphate. Second, the mitochondrial outer membrane enzyme glycerol-3-phosphate acyltransferase esterifies an acyl-group to the sn-1 position of sn-glycerol 3-phosphate to form 1-acyl-sn-glycerol 3-phosphate (lysophosphatidic acid or LPA). Third, the enzyme 1-acyl-sn-glycerol-3-phosphate acyltransferase converts LPA into phosphatidic acid (PA or 1,2-diacyl-sn-glycerol 3-phosphate) by esterifying an acyl-group to the sn-2 position of the glycerol backbone. PA is then transferred to the inner mitochondrial membrane to continue cardiolipin synthesis. Fourth, magnesium-dependent phosphatidate cytidylyltransferase catalyzes the conversion of PA into CDP-diacylglycerol. Fifth, CDP-diacylglycerol--glycerol-3-phosphate 3-phosphatidyltransferase synthesizes phosphatidylglycerophosphate (PGP). Sixth, phosphatidylglycerophosphatase and protein-tyrosine phosphatase dephosphorylates PGP to form phosphatidylglycerol (PG). Last, cardiolipin synthase catalyzes the synthesis of cardiolipin by transferring a phosphatidyl group from a second CDP-diacylglycerol to PG. It requires a divalent metal cation cofactor.

References:
PMID 3027100, PMID 3755721, PMID 3015943